Tyrosine metabolism in Listeria monocytogenes ATCC 19117
Subsystem of Listeria monocytogenes ATCC 19117 (complicatedZ/CGP), a genome-scale metabolic model of Listeria monocytogenes ATCC 19117. It holds 8 reactions and 17 genes.

1. 3, 4-Dihydroxyphenylethyleneglycol:NAD+ Oxidoreductase (34DHOXPEGOX), EC 1.1.1.1
   3,4-Dihydroxymandelaldehyde + H+ + NADH ⇌ 3,4-Dihydroxyphenylethyleneglycol + NAD+  (cytosol)
   Genes: WP_003721578.1 or WP_003729754.1 or ATE45_RS10685 or WP_003725785.1 or WP_003727278.1 or ATE45_RS08355

2. prephenate dehydrogenase (PPND), EC 1.3.1.12
   NAD+ + Prephenate → 3-(4-hydroxyphenyl)pyruvate + CO2 + NADH  (cytosol)
   Genes: 882095.3.1947_15.peg

3. 4-Hydroxyphenylpyruvate:oxygen oxidoreductase (decarboxylating) (34HPPORdc)
   2 3-(4-hydroxyphenyl)pyruvate + O2 → 2 4-hydroxyphenylacetate + 2 CO2  (cytosol)
   Genes: WP_003734437.1

4. Tyrosine Transaminase (TYRTA), EC 2.6.1.1, 2.6.1.5, 2.6.1.57, 2.6.1.9
   2-Oxoglutarate + L-tyrosine ⇌ 3-(4-hydroxyphenyl)pyruvate + L-glutamate  (cytosol)
   Genes: 882095.3.1920_21.peg or 882095.3.1948_17_20.peg or 882095.3.1948_17_20.peg or 882095.3.2318_21.peg or 882095.3.2373_21_17.peg or 882095.3.2373_21_17.peg

5. PrephenateNADP+ oxidoreductase(decarboxylating) (PPND2), EC 1.3.1.13
   NADP+ + Prephenate → 3-(4-hydroxyphenyl)pyruvate + CO2 + NADPH  (cytosol)
   Genes: WP_003734420.1 or ATE45_RS12285

6. ATP:[protein]-L-tyrosine O-phosphotransferase (receptor-type) (PTPT)
   ATP + H+ + Protein tyrosine ⇌ Protein Tyrosine Phosphate + ADP  (cytosol)
   Genes: WP_003734567.1

7. Catechol O-Methyltransferase (RE2124C), EC 2.1.1.6
   S-Adenosyl-L-methionine + Tyramine → N-methyltyraminium + S-Adenosyl-L-homocysteine + H+  (cytosol)
   Genes: ATE45_RS08470

8. Aldehyde Oxidase Tyrosine Metabolism (r0559), EC 1.2.3.1
   2,5-dihydroxybenzoate + Hydrogen peroxide + H+ ⇌ Gentisate aldehyde + H2O + O2  (cytosol)
   Genes: WP_003734728.1